A KEGG organism pathway
Organism: Pasteurella canis (Prokaryotes > Bacteria > other Gammaproteobacteria > Pasteurella)
Derived from the reference map by orthology, which does not show that the pathway is active here.

Reactions
- Hydrogen sulfide => L-Cysteine. O-Acetyl-L-serine + Hydrogen sulfide <=> L-Cysteine + Acetate (R00897, EC 2.5.1.47). Catalysed by cysteine synthase: cysK (K7G93_001977).
- Links Tetrathionate and Thiosulfate. Tetrathionate + 2 e- <=> 2 Thiosulfate (R10150). Catalysed by tetrathionate reductase subunit A: ttrA (K7G93_000827); tetrathionate reductase subunit B: ttrB (K7G93_000829); tetrathionate reductase subunit C: nrfD (K7G93_000828).

This pathway is Sulfur cycle - Pasteurella canis.
KEGG pathway pcai01320
Class: Pathway map

Sulfur is one of the six most common chemical elements CHNOPS that constitute living organisms. This map shows a biogeochemical cycle of sulfur compounds and how different microorganisms are responsible for chemical transformations under different environments including atmospheric, hydrospheric and lithospheric environments. Details of chemical reactions and responsible enzymes are shown in map00920 for Sulfur metabolism. Here chemical transformations are represented by KEGG modules, including sulfur reduction from elemental sulfur to hydrogen sulfide by sulfur-reducing bacteria and archaea, sulfide oxidation from hydrogen sulfide to elemental sulfur by sulfur-oxidizing phototrophs, sulfur oxidataion from thiosulfate to sulfate by sulfur-oxidizing chemotrophs, dissimilatory sulfate reduction by sulfate-reducing bacteria and archaea, and assimilatory sulfate reduction by both prokaryotes and eukaryotes excluding animals.

Modules complete in this genome
- Cysteine biosynthesis, serine => cysteine (M00021)
